Th1_Cell_SpecificModel (HelikarLab/COMO): Squalene and cholesterol synthesis
Organism: Homo sapiens
5 reactions and 6 genes.

1. Desmosterol Reductase
   Desmosterol + Proton + Nicotinamide Adenine Dinucleotide Phosphate - Reduced -> Cholesterol + Nicotinamide Adenine Dinucleotide Phosphate  (endoplasmic_reticulum)
   Genes: DHCR24
   Evidence: PMID 12121718
   Note: Enterocytes stand next to liver in endogenous cholesterol synthesis. in rats they provide 25% of bodys cholesterol. the crypt epithelial cells synthesize maximum cholesterol when compared to other parts of the GI tract (PMCID: PMC292609). Reactions till farnesyl pyrophosphate operates in cytosol, however, further steps including squalene synthase operates in E.R (Harpers illustrated Biochemistry (2009) 28th edition, Lange medical publications, chapter 26, page 224-227). all the cholesterol synthesis enzymes have also been found in peroxisomes (PMID: 12121718), no evidence for enterocyte sub-ce

2. Mevalonate Kinase (ATP) Cytosol
   Adenosine Triphosphate + (R)-Mevalonate -> (R)-5-Phosphonatomevalonate + Adenosine Diphosphate + Proton  (cytoplasm)
   Genes: MVK
   Evidence: PMID 12121718
   Note: Enterocytes stand next to liver in endogenous cholesterol synthesis. in rats they provide 25% of bodys cholesterol. the crypt epithelial cells synthesize maximum cholesterol when compared to other parts of the GI tract (PMCID: PMC292609). Reactions till farnesyl pyrophosphate operates in cytosol, however, further steps including squalene synthase operates in E.R (Harpers illustrated Biochemistry (2009) 28th edition, Lange medical publications, chapter 26, page 224-227). all the cholesterol synthesis enzymes have also been found in peroxisomes (PMID: 12121718), no evidence for enterocyte sub-ce

3. Phosphomevalonate Kinase, Cytosol
   (R)-5-Phosphonatomevalonate + Adenosine Triphosphate -> (R)-5-Diphosphomevalonate + Adenosine Diphosphate  (cytoplasm)
   Genes: PMVK
   Evidence: PMID 12121718
   Note: Enterocytes stand next to liver in endogenous cholesterol synthesis. in rats they provide 25% of bodys cholesterol. the crypt epithelial cells synthesize maximum cholesterol when compared to other parts of the GI tract (PMCID: PMC292609). Reactions till farnesyl pyrophosphate operates in cytosol, however, further steps including squalene synthase operates in E.R (Harpers illustrated Biochemistry (2009) 28th edition, Lange medical publications, chapter 26, page 224-227). all the cholesterol synthesis enzymes have also been found in peroxisomes (PMID: 12121718), no evidence for enterocyte sub-ce

4. Diphosphomevalonate Decarboxylase, Cytosol
   (R)-5-Diphosphomevalonate + Adenosine Triphosphate -> Adenosine Diphosphate + Carbon Dioxide + Isopentenyl Diphosphate + Orthophosphate  (cytoplasm)
   Genes: MVD
   Evidence: PMID 12121718
   Note: Enterocytes stand next to liver in endogenous cholesterol synthesis. in rats they provide 25% of bodys cholesterol. the crypt epithelial cells synthesize maximum cholesterol when compared to other parts of the GI tract (PMCID: PMC292609). Reactions till farnesyl pyrophosphate operates in cytosol, however, further steps including squalene synthase operates in E.R (Harpers illustrated Biochemistry (2009) 28th edition, Lange medical publications, chapter 26, page 224-227). all the cholesterol synthesis enzymes have also been found in peroxisomes (PMID: 12121718), no evidence for enterocyte sub-ce

5. Isopentenyl-Diphosphate D-Isomerase, EC 5.3.3.2
   Isopentenyl Diphosphate <-> Dimethylallyl Diphosphate  (cytoplasm)
   Genes: IDI1 or IDI2
   Evidence: PMID 12121718
   Note: Enterocytes stand next to liver in endogenous cholesterol synthesis. in rats they provide 25% of bodys cholesterol. the crypt epithelial cells synthesize maximum cholesterol when compared to other parts of the GI tract (PMCID: PMC292609). Reactions till farnesyl pyrophosphate operates in cytosol, however, further steps including squalene synthase operates in E.R (Harpers illustrated Biochemistry (2009) 28th edition, Lange medical publications, chapter 26, page 224-227). all the cholesterol synthesis enzymes have also been found in peroxisomes (PMID: 12121718), no evidence for enterocyte sub-ce